# Biosynthesis of secondary metabolites - Scheffersomyces stipitis (part 3 of 3)
KEGG pathway pic01110
Organism: Scheffersomyces stipitis (Eukaryotes > Fungi > Ascomycetes > Pichiomycetes)
Projected from a reference pathway through KEGG orthologs, so not all of it need apply to this organism.

Further reactions:
4-Hydroxy-3-polyprenylbenzoate <=> 3,4-Dihydroxy-5-polyprenylbenzoate. 4-Hydroxy-3-polyprenylbenzoate + 2 Reduced [2Fe-2S] ferredoxin + Oxygen + 2 H+ <=> 3,4-Dihydroxy-5-polyprenylbenzoate + 2 Oxidized [2Fe-2S] ferredoxin + H2O (R08770, EC 1.14.15.45). Catalysed by 4-hydroxy-3-polyprenylbenzoate 5-hydroxylase / 2-methoxy-6-polyprenylphenol 4-hydroxylase: COQ6 (PICST_32861).
3,4-Dihydroxy-5-polyprenylbenzoate <=> 3-Methoxy-4-hydroxy-5-polyprenylbenzoate. 3,4-Dihydroxy-5-polyprenylbenzoate + S-Adenosyl-L-methionine <=> 3-Methoxy-4-hydroxy-5-polyprenylbenzoate + S-Adenosyl-L-homocysteine (R08771, EC 2.1.1.114). Catalysed by polyprenyldihydroxybenzoate methyltransferase / 3-demethylubiquinol 3-O-methyltransferase: COQ3 (PICST_31991).
3-Methoxy-4-hydroxy-5-polyprenylbenzoate <=> 2-Polyprenyl-6-methoxyphenol. 3-Methoxy-4-hydroxy-5-polyprenylbenzoate <=> 2-Polyprenyl-6-methoxyphenol + CO2 (R08772, EC 4.1.1.130). Catalysed by 4-hydroxy-3-methoxy-5-polyprenylbenzoate decarboxylase: PICST_90569.
2-Polyprenyl-6-methoxyphenol <=> 2-Polyprenyl-6-methoxy-1,4-benzoquinone. 2-Polyprenyl-6-methoxyphenol + Oxygen <=> 2-Polyprenyl-6-methoxy-1,4-benzoquinone + H2O (R08773, EC 1.14.13.-). Catalysed by 4-hydroxy-3-polyprenylbenzoate 5-hydroxylase / 2-methoxy-6-polyprenylphenol 4-hydroxylase: COQ6.
2-Polyprenyl-6-methoxy-1,4-benzoquinone <=> 2-Polyprenyl-3-methyl-6-methoxy-1,4-benzoquinone. 2-Polyprenyl-6-methoxy-1,4-benzoquinone + S-Adenosyl-L-methionine <=> 2-Polyprenyl-3-methyl-6-methoxy-1,4-benzoquinone + S-Adenosyl-L-homocysteine (R08774). Catalysed by 2-methoxy-6-polyprenyl-1,4-benzoquinol methylase: COQ5.
2-Polyprenyl-3-methyl-6-methoxy-1,4-benzoquinone <=> 2-Polyprenyl-3-methyl-5-hydroxy-6-methoxy-1,4-benzoquinone. 2-Polyprenyl-3-methyl-6-methoxy-1,4-benzoquinone + Reduced acceptor + Oxygen <=> 2-Polyprenyl-3-methyl-5-hydroxy-6-methoxy-1,4-benzoquinone + Acceptor + H2O (R08775, EC 1.14.13.-). Catalysed by 3-demethoxyubiquinol 3-hydroxylase: CAT5.
2-Polyprenyl-3-methyl-5-hydroxy-6-methoxy-1,4-benzoquinone <=> Ubiquinone. 2-Polyprenyl-3-methyl-5-hydroxy-6-methoxy-1,4-benzoquinone + S-Adenosyl-L-methionine <=> Ubiquinone + S-Adenosyl-L-homocysteine (R08781, EC 2.1.1.64). Catalysed by polyprenyldihydroxybenzoate methyltransferase / 3-demethylubiquinol 3-O-methyltransferase: COQ3.
2-Polyprenyl-3-methyl-6-methoxy-1,4-benzoquinone <=> 2-Polyprenyl-3-methyl-5-hydroxy-6-methoxy-1,4-benzoquinone. 2-Polyprenyl-3-methyl-6-methoxy-1,4-benzoquinone + NADH + Oxygen <=> 2-Polyprenyl-3-methyl-5-hydroxy-6-methoxy-1,4-benzoquinone + NAD+ + H2O (R13408, EC 1.14.13.253). Catalysed by 3-demethoxyubiquinone 3-hydroxylase (NADH): CAT5.
D-Fructose 6-phosphate <=> D-Fructose 1,6-bisphosphate. ATP + D-Fructose 6-phosphate <=> ADP + D-Fructose 1,6-bisphosphate (R00756, EC 2.7.1.11). Catalysed by 6-phosphofructokinase 1: PFK2 (PICST_66973), PFK1 (PICST_70563).
D-Fructose 1,6-bisphosphate <=> Glycerone phosphate + D-Glyceraldehyde 3-phosphate (R01068, EC 4.1.2.13). Catalysed by fructose-bisphosphate aldolase, class II: FBA1 (PICST_85951).
D-Glyceraldehyde 3-phosphate <=> Glycerone phosphate (R01015, EC 5.3.1.1). Catalysed by triosephosphate isomerase (TIM): TPI1 (PICST_91105).
D-Glyceraldehyde 3-phosphate <=> 3-Phospho-D-glyceroyl phosphate. D-Glyceraldehyde 3-phosphate + Orthophosphate + NAD+ <=> 3-Phospho-D-glyceroyl phosphate + NADH + H+ (R01061, EC 1.2.1.12). Catalysed by glyceraldehyde 3-phosphate dehydrogenase (phosphorylating): TDH3 (PICST_76518), TDH2 (PICST_85794), TDH1 (PICST_87252).
D-Glyceraldehyde 3-phosphate + D-Fructose 6-phosphate <=> D-Erythrose 4-phosphate + D-Xylulose 5-phosphate. D-Fructose 6-phosphate + D-Glyceraldehyde 3-phosphate <=> D-Erythrose 4-phosphate + D-Xylulose 5-phosphate (R01067, EC 2.2.1.1). Catalysed by transketolase: TKT1 (PICST_67105).
D-Glyceraldehyde 3-phosphate + Sedoheptulose 7-phosphate <=> D-Xylulose 5-phosphate + D-Ribose 5-phosphate. Sedoheptulose 7-phosphate + D-Glyceraldehyde 3-phosphate <=> D-Ribose 5-phosphate + D-Xylulose 5-phosphate (R01641, EC 2.2.1.1). Catalysed by transketolase: TKT1.
D-Ribose 5-phosphate <=> 5-Phospho-alpha-D-ribose 1-diphosphate. ATP + D-Ribose 5-phosphate <=> AMP + 5-Phospho-alpha-D-ribose 1-diphosphate (R01049, EC 2.7.6.1). Catalysed by ribose-phosphate pyrophosphokinase: KPR4 (PICST_34307), PRS1 (PICST_65580), PRS2 (PICST_66107), PRS5 (PICST_78248).
D-Ribose 5-phosphate <=> D-Ribulose 5-phosphate (R01056, EC 5.3.1.6). Catalysed by ribose 5-phosphate isomerase A: RKI1 (PICST_76151); ribose 5-phosphate isomerase B: RPI1 (PICST_57049).
D-Glyceraldehyde 3-phosphate + Sedoheptulose 7-phosphate <=> D-Erythrose 4-phosphate + D-Fructose 6-phosphate. Sedoheptulose 7-phosphate + D-Glyceraldehyde 3-phosphate <=> D-Erythrose 4-phosphate + D-Fructose 6-phosphate (R08575, EC 2.2.1.2). Catalysed by transaldolase: TAL1 (PICST_74289).
D-Fructose 6-phosphate <=> D-Fructose 1,6-bisphosphate. D-Fructose 1,6-bisphosphate + H2O <=> D-Fructose 6-phosphate + Orthophosphate (R00762, EC 3.1.3.11). Catalysed by fructose-1,6-bisphosphatase I: FBP1 (PICST_51462).
L-2-Aminoadipate <=> 2-Oxoadipate. L-2-Aminoadipate + 2-Oxoglutarate <=> 2-Oxoadipate + L-Glutamate (R01939, EC 2.6.1.39). Catalysed by aromatic amino acid aminotransferase I / 2-aminoadipate transaminase: ARO8.
2-Oxoadipate <=> Glutaryl-CoA. 2-Oxoadipate + CoA + NAD+ <=> Glutaryl-CoA + CO2 + NADH + H+ (R01933, EC 1.2.1.-). Catalysed by dihydrolipoyl dehydrogenase: LPD1; 2-oxoglutarate dehydrogenase E2 component (dihydrolipoamide succinyltransferase): KGD2.
L-2-Aminoadipate <=> L-2-Aminoadipate adenylate. L-2-Aminoadipate + ATP <=> L-2-Aminoadipate adenylate + Diphosphate (R03098, EC 1.2.1.95). Catalysed by L-2-aminoadipate reductase: LYS2 (PICST_68020).
L-2-Aminoadipate adenylate <=> alpha-Aminoadipoyl-S-acyl enzyme. L-2-Aminoadipate adenylate + Holo-Lys2 <=> alpha-Aminoadipoyl-S-acyl enzyme + AMP (R04863, EC 1.2.1.95). Catalysed by L-2-aminoadipate reductase: LYS2.
alpha-Aminoadipoyl-S-acyl enzyme <=> L-2-Aminoadipate 6-semialdehyde. alpha-Aminoadipoyl-S-acyl enzyme + NADPH + H+ <=> L-2-Aminoadipate 6-semialdehyde + Holo-Lys2 + NADP+ (R04390, EC 1.2.1.95). Catalysed by L-2-aminoadipate reductase: LYS2.
N6-(L-1,3-Dicarboxypropyl)-L-lysine <=> L-Lysine. N6-(L-1,3-Dicarboxypropyl)-L-lysine + NAD+ + H2O <=> L-Lysine + 2-Oxoglutarate + NADH + H+ (R00715, EC 1.5.1.7). Catalysed by saccharopine dehydrogenase (NAD+, L-lysine forming): LYS1 (PICST_86170).
L-2-Aminoadipate 6-semialdehyde <=> N6-(L-1,3-Dicarboxypropyl)-L-lysine. N6-(L-1,3-Dicarboxypropyl)-L-lysine + NADP+ + H2O <=> L-Glutamate + L-2-Aminoadipate 6-semialdehyde + NADPH + H+ (R02315, EC 1.5.1.10). Catalysed by saccharopine dehydrogenase (NADP+, L-glutamate forming): LYS9 (PICST_70210).
Cephalosporin C <=> (7R)-7-(5-Carboxy-5-oxopentanoyl)aminocephalosporinate. Cephalosporin C + H2O + Oxygen <=> (7R)-7-(5-Carboxy-5-oxopentanoyl)aminocephalosporinate + Ammonia + Hydrogen peroxide (R07400, EC 1.4.3.3). Catalysed by D-amino-acid oxidase: IFG3 (PICST_33517), DAO1 (PICST_57912), DAO2 (PICST_83340).
S-Adenosyl-L-methionine <=> S-Adenosylmethioninamine. S-Adenosyl-L-methionine + H+ <=> S-Adenosylmethioninamine + CO2 (R00178, EC 4.1.1.50). Catalysed by S-adenosylmethionine decarboxylase: SPE2 (PICST_85160).
L-Arginine <=> Urea + L-Ornithine. L-Arginine + H2O <=> L-Ornithine + Urea (R00551, EC 3.5.3.1). Catalysed by arginase: CAR1 (PICST_78364).
Urea <=> Urea-1-carboxylate. ATP + Urea + HCO3- <=> ADP + Orthophosphate + Urea-1-carboxylate (R00774, EC 6.3.4.6). Catalysed by urea carboxylase / allophanate hydrolase: DUR1 (PICST_28452).
Urea-1-carboxylate <=> CO2. Urea-1-carboxylate + H2O <=> 2 CO2 + 2 Ammonia (R00005, EC 3.5.1.54). Catalysed by urea carboxylase / allophanate hydrolase: DUR1.
Prephenate <=> 3-(4-Hydroxyphenyl)pyruvate. Prephenate + NADP+ <=> 3-(4-Hydroxyphenyl)pyruvate + CO2 + NADPH + H+ (R01730, EC 1.3.1.13). Catalysed by prephenate dehydrogenase (NADP+): TYR1 (PICST_52223).
Isocitrate <=> 2-Oxoglutarate. Isocitrate + NAD+ <=> 2-Oxoglutarate + CO2 + NADH + H+ (R00709, EC 1.1.1.41). Catalysed by isocitrate dehydrogenase (NAD+): IDH2 (PICST_42313), IDH1 (PICST_91057).
Isocitrate <=> Oxalosuccinate. Isocitrate + NADP+ <=> Oxalosuccinate + NADPH + H+ (R01899, EC 1.1.1.42). Catalysed by isocitrate dehydrogenase: IDP2 (PICST_43870), IDP1 (PICST_72104).
Oxalosuccinate <=> 2-Oxoglutarate. Oxalosuccinate <=> 2-Oxoglutarate + CO2 (R00268, EC 1.1.1.42). Catalysed by isocitrate dehydrogenase: IDP2, IDP1.
(S)-Malate <=> Fumarate. (S)-Malate <=> Fumarate + H2O (R01082, EC 4.2.1.2). Catalysed by fumarate hydratase, class II: FUM2 (PICST_74587), FUM1 (PICST_85745).
D-Glucose 1-phosphate <=> alpha-D-Glucose 6-phosphate (R00959, EC 5.4.2.2). Catalysed by phosphoglucomutase: PGM2 (PICST_77218), PGM3 (PICST_91072).
alpha-D-Glucose 6-phosphate <=> beta-D-Glucose 6-phosphate (R02739, EC 5.1.3.15, 5.3.1.9). Catalysed by glucose-6-phosphate 1-epimerase: PICST_85423; glucose-6-phosphate isomerase: PGI1 (PICST_84923).
beta-D-Glucose 6-phosphate <=> D-Glucono-1,5-lactone 6-phosphate. beta-D-Glucose 6-phosphate + NADP+ <=> D-Glucono-1,5-lactone 6-phosphate + NADPH + H+ (R02736, EC 1.1.1.363, 1.1.1.49). Catalysed by glucose-6-phosphate 1-dehydrogenase: ZWF1 (PICST_85065).
D-Glucono-1,5-lactone 6-phosphate <=> 6-Phospho-D-gluconate. D-Glucono-1,5-lactone 6-phosphate + H2O <=> 6-Phospho-D-gluconate (R02035, EC 3.1.1.31). Catalysed by 6-phosphogluconolactonase: SOL1 (PICST_60598), SOL2 (PICST_82104).
6-Phospho-D-gluconate <=> D-Ribulose 5-phosphate. 6-Phospho-D-gluconate + NADP+ <=> D-Ribulose 5-phosphate + CO2 + NADPH + H+ (R01528, EC 1.1.1.44). Catalysed by 6-phosphogluconate dehydrogenase: GND1 (PICST_69500).
6-Phospho-D-gluconate <=> D-Ribulose 5-phosphate. 6-Phospho-D-gluconate + NAD+ <=> D-Ribulose 5-phosphate + CO2 + NADH + H+ (R10221, EC 1.1.1.343). Catalysed by 6-phosphogluconate dehydrogenase: GND1.
beta-D-Glucose 6-phosphate <=> D-Glucono-1,5-lactone 6-phosphate. beta-D-Glucose 6-phosphate + NAD+ <=> D-Glucono-1,5-lactone 6-phosphate + NADH + H+ (R10907, EC 1.1.1.363). Catalysed by glucose-6-phosphate 1-dehydrogenase: ZWF1.
alpha-D-Glucose 6-phosphate <=> beta-D-Fructose 6-phosphate (R02740, EC 5.3.1.9). Catalysed by glucose-6-phosphate isomerase: PGI1.
alpha-D-Glucose 6-phosphate <=> D-Fructose 6-phosphate (R13199, EC 5.3.1.9). Catalysed by glucose-6-phosphate isomerase: PGI1.
D-Glucose 1-phosphate <=> D-Glucose 6-phosphate (R08639, EC 5.4.2.2). Catalysed by phosphoglucomutase: PGM2, PGM3.
D-Glucose 6-phosphate <=> D-Glucose. ATP + D-Glucose <=> ADP + D-Glucose 6-phosphate (R00299, EC 2.7.1.1). Catalysed by hexokinase: NAG5 (PICST_32526), GLK1 (PICST_73701), HXK1 (PICST_85453).
D-Gluconic acid <=> 6-Phospho-D-gluconate. ATP + D-Gluconic acid <=> ADP + 6-Phospho-D-gluconate (R01737, EC 2.7.1.12). Catalysed by gluconokinase: GLK2 (PICST_83065).
D-Glucose 6-phosphate <=> D-Fructose 6-phosphate (R00771, EC 5.3.1.9). Catalysed by glucose-6-phosphate isomerase: PGI1.
D-Glucose 6-phosphate <=> 1D-myo-Inositol 3-phosphate (R07324, EC 5.5.1.4). Catalysed by myo-inositol-1-phosphate synthase: INO1 (PICST_29246).
Starch <=> D-Glucose 1-phosphate. Starch + Orthophosphate <=> Amylose + D-Glucose 1-phosphate (R02111, EC 2.4.1.1). Catalysed by glycogen phosphorylase: GPH1 (PICST_72279); glycogen debranching enzyme: GDB1 (PICST_74319).
alpha,alpha-Trehalose <=> D-Glucose. alpha,alpha-Trehalose + H2O <=> 2 D-Glucose (R00010, EC 3.2.1.28). Catalysed by alpha,alpha-trehalase: NTH2 (PICST_64968); alpha,alpha-trehalase: ATH1 (PICST_80169).
L-Homoserine <=> O-Succinyl-L-homoserine. Succinyl-CoA + L-Homoserine <=> CoA + O-Succinyl-L-homoserine (R01777, EC 2.3.1.46). Catalysed by homoserine O-acetyltransferase/O-succinyltransferase: MET2 (PICST_76901).
O-Succinyl-L-homoserine <=> Succinate + L-Cystathionine. O-Succinyl-L-homoserine + L-Cysteine <=> L-Cystathionine + Succinate (R03260, EC 2.5.1.48). Catalysed by cystathionine gamma-synthase: PICST_36608.
Succinate <=> Succinyl-CoA. GTP + Succinate + CoA <=> GDP + Orthophosphate + Succinyl-CoA (R00432, EC 6.2.1.4). Catalysed by succinyl-CoA synthetase alpha subunit: LSC1 (PICST_69303); succinyl-CoA synthetase beta subunit: LSC2 (PICST_66961).
Succinate <=> Succinyl-CoA. ITP + Succinate + CoA <=> IDP + Orthophosphate + Succinyl-CoA (R00727, EC 6.2.1.4). Catalysed by succinyl-CoA synthetase alpha subunit: LSC1; succinyl-CoA synthetase beta subunit: LSC2.
Succinate <=> Fumarate. Quinone + Succinate <=> Hydroquinone + Fumarate (R02164, EC 1.3.5.1). Catalysed by succinate dehydrogenase (ubiquinone) flavoprotein subunit: SDH1 (PICST_66251); succinate dehydrogenase (ubiquinone) iron-sulfur subunit: SDH2 (PICST_50416); succinate dehydrogenase (ubiquinone) cytochrome b560 subunit: SDH6 (PICST_35527); succinate dehydrogenase (ubiquinone) membrane anchor subunit: SDH5 (PICST_35330), SDH4 (PICST_90476).
L-Threonine <=> Glycine. L-Threonine <=> Glycine + Acetaldehyde (R00751, EC 4.1.2.48). Catalysed by threonine aldolase: GLY2 (PICST_71203), GLY1 (PICST_74130).
L-Threonine <=> 2-Oxobutanoate. L-Threonine <=> 2-Oxobutanoate + Ammonia (R00996, EC 4.3.1.19). Catalysed by threonine dehydratase: ILV1; L-serine/L-threonine ammonia-lyase: PICST_30154, PICST_54974.
Fe-coproporphyrin III <=> Coproporphyrin III. Fe-coproporphyrin III + 2 H+ <=> Coproporphyrin III + Fe2+ (R11329, EC 4.99.1.9). Catalysed by protoporphyrin/coproporphyrin ferrochelatase: HEM15.
Aminofructose 6-phosphate <=> Iminoerythrose 4-phosphate. Aminofructose 6-phosphate + D-Ribose 5-phosphate <=> Iminoerythrose 4-phosphate + Sedoheptulose 7-phosphate (R06590, EC 2.2.1.1). Catalysed by transketolase: TKT1.
Cadaverine <=> 5-Aminopentanal. Cadaverine + H2O + Oxygen <=> 5-Aminopentanal + Ammonia + Hydrogen peroxide (R06740, EC 1.4.3.21). Catalysed by primary-amine oxidase: AMO1, AMO2.
AMP <=> ADP. ADP + H2O <=> AMP + Orthophosphate (R00122, EC 3.6.1.5). Catalysed by Golgi apyrase: YND1, YND2.
AMP <=> ADP. ATP + AMP <=> 2 ADP (R00127, EC 2.7.4.3). Catalysed by adenylate kinase: ADK1 (PICST_65737); adenylate kinase: FAP7 (PICST_39137).
AMP <=> IMP. AMP + H2O <=> IMP + Ammonia (R00181, EC 3.5.4.6). Catalysed by AMP deaminase: AMD1 (PICST_40926).
IMP <=> 1-(5'-Phosphoribosyl)-5-formamido-4-imidazolecarboxamide. IMP + H2O <=> 1-(5'-Phosphoribosyl)-5-formamido-4-imidazolecarboxamide (R01127, EC 3.5.4.10). Catalysed by phosphoribosylaminoimidazolecarboxamide formyltransferase / IMP cyclohydrolase: PUR92 (PICST_68505).
IMP <=> Xanthosine 5'-phosphate. IMP + NAD+ + H2O <=> Xanthosine 5'-phosphate + NADH + H+ (R01130, EC 1.1.1.205). Catalysed by IMP dehydrogenase: PICST_65804.
Xanthosine 5'-phosphate <=> Xanthine. Xanthosine 5'-phosphate + Diphosphate <=> Xanthine + 5-Phospho-alpha-D-ribose 1-diphosphate (R02142, EC 2.4.2.8). Catalysed by hypoxanthine phosphoribosyltransferase: HPT1 (PICST_66841).
Xanthosine 5'-phosphate <=> Xanthosine. Xanthosine 5'-phosphate + H2O <=> Xanthosine + Orthophosphate (R02719, EC 3.1.3.5). Catalysed by 5'/3'-nucleotidase: PHO3 (PICST_32593), PHO3.2 (PICST_47650).
AMP <=> ADP. Nucleoside triphosphate + AMP <=> NDP + ADP (R00333, EC 2.7.4.10). Catalysed by nucleoside-triphosphate--adenylate kinase: ADK2 (PICST_63834).
L-Asparagine <=> L-Aspartate. L-Asparagine + H2O <=> L-Aspartate + Ammonia (R00485, EC 3.5.1.1). Catalysed by L-asparaginase: PICST_39982.
Sulfate <=> Adenylyl sulfate. ATP + Sulfate <=> Diphosphate + Adenylyl sulfate (R00529, EC 2.7.7.4). Catalysed by sulfate adenylyltransferase: MET3 (PICST_75451).
L-Asparagine <=> L-Aspartate. ATP + L-Aspartate + L-Glutamine + H2O <=> AMP + Diphosphate + L-Asparagine + L-Glutamate (R00578, EC 6.3.5.4). Catalysed by asparagine synthase (glutamine-hydrolysing): ASN1 (PICST_83540).
Ethanol <=> Acetaldehyde. Ethanol + NADP+ <=> Acetaldehyde + NADPH + H+ (R00746, EC 1.1.1.2). Catalysed by alcohol dehydrogenase (NADP+): ADH4 (PICST_29079), ADH5 (PICST_31312), ADH6 (PICST_34588), ADH7 (PICST_45137), ADH3 (PICST_88760).
Ethanol <=> Acetaldehyde. Ethanol + NAD+ <=> Acetaldehyde + NADH + H+ (R00754, EC 1.1.1.1). Catalysed by S-(hydroxymethyl)glutathione dehydrogenase / alcohol dehydrogenase: FDH1 (PICST_29252); alcohol dehydrogenase, propanol-preferring: ADH2 (PICST_27980), SAD1 (PICST_59150), SAD2 (PICST_67803), ADH1 (PICST_68558).
5-Phosphoribosylamine <=> 5-Phospho-alpha-D-ribose 1-diphosphate. 5-Phosphoribosylamine + Diphosphate + L-Glutamate <=> L-Glutamine + 5-Phospho-alpha-D-ribose 1-diphosphate + H2O (R01072, EC 2.4.2.14). Catalysed by amidophosphoribosyltransferase: ADE4 (PICST_78788).
L-Leucine <=> 4-Methyl-2-oxopentanoate. L-Leucine + 2-Oxoglutarate <=> 4-Methyl-2-oxopentanoate + L-Glutamate (R01090, EC 2.6.1.42). Catalysed by branched-chain amino acid aminotransferase: PICST_34985, BAT2.
Butanoyl-CoA <=> Crotonoyl-CoA. Butanoyl-CoA + FAD <=> FADH2 + Crotonoyl-CoA (R01175, EC 1.3.3.6, 1.3.8.7). Catalysed by acyl-CoA oxidase: ACOX2, POX1; acyl-CoA dehydrogenase: ACD99 (PICST_33103).
alpha-D-Glucose <=> beta-D-Glucose (R01602, EC 5.1.3.3). Catalysed by aldose 1-epimerase: GAL10 (PICST_76750).
beta-D-Glucose <=> beta-D-Glucose 6-phosphate. ATP + beta-D-Glucose <=> ADP + beta-D-Glucose 6-phosphate (R01600, EC 2.7.1.1). Catalysed by hexokinase: NAG5, GLK1, HXK1.
Apo-[acyl-carrier protein] <=> Acyl-carrier protein. CoA + Apo-[acyl-carrier protein] <=> Adenosine 3',5'-bisphosphate + Acyl-carrier protein (R01625, EC 2.7.8.7). Catalysed by holo-[acyl-carrier protein] synthase: ACPS (PICST_41430).
alpha-D-Glucose <=> alpha-D-Glucose 6-phosphate. ATP + alpha-D-Glucose <=> ADP + alpha-D-Glucose 6-phosphate (R01786, EC 2.7.1.1). Catalysed by hexokinase: NAG5, GLK1, HXK1.
Homoisocitrate <=> 2-Oxoadipate. Homoisocitrate + NAD+ <=> 2-Oxoadipate + CO2 + NADH + H+ (R01934, EC 1.1.1.87). Catalysed by homoisocitrate dehydrogenase: LYS12 (PICST_50442).
2-Hexaprenyl-3-methyl-5-hydroxy-6-methoxy-1,4-benzoquinone <=> Ubiquinone-6. 2-Hexaprenyl-3-methyl-5-hydroxy-6-methoxy-1,4-benzoquinone + S-Adenosyl-L-methionine <=> Ubiquinone-6 + S-Adenosyl-L-homocysteine (R02175, EC 2.1.1.64). Catalysed by polyprenyldihydroxybenzoate methyltransferase / 3-demethylubiquinol 3-O-methyltransferase: COQ3.
N-Acetylornithine <=> N-Acetyl-L-glutamate 5-semialdehyde. N-Acetylornithine + 2-Oxoglutarate <=> N-Acetyl-L-glutamate 5-semialdehyde + L-Glutamate (R02283, EC 2.6.1.11). Catalysed by acetylornithine aminotransferase: ARG8 (PICST_52948).
Prunasin <=> Mandelonitrile. Prunasin + H2O <=> Mandelonitrile + D-Glucose (R02558, EC 3.2.1.21). Catalysed by beta-glucosidase: BGL1, BGL5, BGL4, BGL2, BGL6, BGL3, BGL7.
(R,R)-Butane-2,3-diol <=> (R)-Acetoin. (R,R)-Butane-2,3-diol + NAD+ <=> (R)-Acetoin + NADH + H+ (R02946, EC 1.1.1.4). Catalysed by (R,R)-butanediol dehydrogenase / meso-butanediol dehydrogenase / diacetyl reductase: SOR1 (PICST_89701).
Prunasin <=> Amygdalin. Prunasin + D-Glucose <=> Amygdalin + H2O (R02985, EC 3.2.1.21). Catalysed by beta-glucosidase: BGL1, BGL5, BGL4, BGL2, BGL6, BGL3, BGL7.
(S)-2-Methylbutanoyl-CoA <=> 2-Methylbut-2-enoyl-CoA. (S)-2-Methylbutanoyl-CoA + Acceptor <=> 2-Methylbut-2-enoyl-CoA + Reduced acceptor (R03172, EC 1.3.8.7). Catalysed by acyl-CoA dehydrogenase: ACD99.
5-Phosphoribosylamine <=> 5'-Phosphoribosylglycinamide. ATP + 5-Phosphoribosylamine + Glycine <=> ADP + Orthophosphate + 5'-Phosphoribosylglycinamide (R04144, EC 6.3.4.13). Catalysed by phosphoribosylamine--glycine ligase / phosphoribosylformylglycinamidine cyclo-ligase: PICST_78660.
5'-Phosphoribosylglycinamide <=> 5'-Phosphoribosyl-N-formylglycinamide. 10-Formyltetrahydrofolate + 5'-Phosphoribosylglycinamide <=> Tetrahydrofolate + 5'-Phosphoribosyl-N-formylglycinamide (R04325, EC 2.1.2.2). Catalysed by phosphoribosylglycinamide formyltransferase: PUR3 (PICST_34864).
5'-Phosphoribosyl-N-formylglycinamide <=> 2-(Formamido)-N1-(5'-phosphoribosyl)acetamidine. ATP + 5'-Phosphoribosyl-N-formylglycinamide + L-Glutamine + H2O <=> ADP + Orthophosphate + 2-(Formamido)-N1-(5'-phosphoribosyl)acetamidine + L-Glutamate (R04463, EC 6.3.5.3). Catalysed by phosphoribosylformylglycinamidine synthase: ADE6 (PICST_75569).
2-(Formamido)-N1-(5'-phosphoribosyl)acetamidine <=> Aminoimidazole ribotide. ATP + 2-(Formamido)-N1-(5'-phosphoribosyl)acetamidine <=> ADP + Orthophosphate + Aminoimidazole ribotide (R04208, EC 6.3.3.1). Catalysed by phosphoribosylamine--glycine ligase / phosphoribosylformylglycinamidine cyclo-ligase: PICST_78660.
1-(5-Phospho-D-ribosyl)-5-amino-4-imidazolecarboxylate <=> Aminoimidazole ribotide. 1-(5-Phospho-D-ribosyl)-5-amino-4-imidazolecarboxylate <=> Aminoimidazole ribotide + CO2 (R04209, EC 4.1.1.21). Catalysed by phosphoribosylaminoimidazole carboxylase: ADE2 (PICST_81265).
1-(5-Phospho-D-ribosyl)-5-amino-4-imidazolecarboxylate <=> 1-(5'-Phosphoribosyl)-5-amino-4-(N-succinocarboxamide)-imidazole. ATP + 1-(5-Phospho-D-ribosyl)-5-amino-4-imidazolecarboxylate + L-Aspartate <=> ADP + Orthophosphate + 1-(5'-Phosphoribosyl)-5-amino-4-(N-succinocarboxamide)-imidazole (R04591, EC 6.3.2.6). Catalysed by phosphoribosylaminoimidazole-succinocarboxamide synthase: PUR7 (PICST_49451).
1-(5'-Phosphoribosyl)-5-amino-4-(N-succinocarboxamide)-imidazole <=> 1-(5'-Phosphoribosyl)-5-amino-4-imidazolecarboxamide. 1-(5'-Phosphoribosyl)-5-amino-4-(N-succinocarboxamide)-imidazole <=> Fumarate + 1-(5'-Phosphoribosyl)-5-amino-4-imidazolecarboxamide (R04559, EC 4.3.2.2). Catalysed by adenylosuccinate lyase: ADE13 (PICST_84718).
1-(5'-Phosphoribosyl)-5-amino-4-imidazolecarboxamide <=> 1-(5'-Phosphoribosyl)-5-formamido-4-imidazolecarboxamide. 10-Formyltetrahydrofolate + 1-(5'-Phosphoribosyl)-5-amino-4-imidazolecarboxamide <=> Tetrahydrofolate + 1-(5'-Phosphoribosyl)-5-formamido-4-imidazolecarboxamide (R04560, EC 2.1.2.3). Catalysed by phosphoribosylaminoimidazolecarboxamide formyltransferase / IMP cyclohydrolase: PUR92.
Homoisocitrate <=> (Z)-But-1-ene-1,2,4-tricarboxylate. Homoisocitrate <=> (Z)-But-1-ene-1,2,4-tricarboxylate + H2O (R04371, EC 4.2.1.36). Catalysed by homoaconitate hydratase: LYS4 (PICST_88705).
Lathosterol <=> 7-Dehydrocholesterol. Lathosterol + 2 Ferrocytochrome b5 + Oxygen + 2 H+ <=> 7-Dehydrocholesterol + 2 Ferricytochrome b5 + 2 H2O (R07215, EC 1.14.19.20). Catalysed by Delta7-sterol 5-desaturase: ERG3.
meso-2,3-Butanediol <=> (S)-Acetoin. meso-2,3-Butanediol + NAD+ <=> (S)-Acetoin + NADH + H+ (R10504, EC 1.1.1.-). Catalysed by (R,R)-butanediol dehydrogenase / meso-butanediol dehydrogenase / diacetyl reductase: SOR1.
Very-long-chain (3R)-3-hydroxyacyl-CoA <=> Very-long-chain 3-oxoacyl-CoA. Very-long-chain (3R)-3-hydroxyacyl-CoA + NADP+ <=> Very-long-chain 3-oxoacyl-CoA + NADPH + H+ (R10826, EC 1.1.1.330). Catalysed by 17beta-estradiol 17-dehydrogenase / very-long-chain 3-oxoacyl-CoA reductase: YBO9 (PICST_79198).
Very-long-chain (3R)-3-hydroxyacyl-CoA <=> Very-long-chain trans-2,3-dehydroacyl-CoA. Very-long-chain (3R)-3-hydroxyacyl-CoA <=> Very-long-chain trans-2,3-dehydroacyl-CoA + H2O (R10827, EC 4.2.1.134). Catalysed by very-long-chain (3R)-3-hydroxyacyl-CoA dehydratase: PICST_56836, PICST_57597.
Very-long-chain trans-2,3-dehydroacyl-CoA <=> Very-long-chain acyl-CoA. Very-long-chain acyl-CoA + NADP+ <=> Very-long-chain trans-2,3-dehydroacyl-CoA + NADPH + H+ (R10828, EC 1.3.1.93). Catalysed by very-long-chain enoyl-CoA reductase: TSC13 (PICST_39084).
UDP-glucose <=> D-Glucose 1-phosphate. UTP + D-Glucose 1-phosphate <=> Diphosphate + UDP-glucose (R00289, EC 2.7.7.9). Catalysed by UTP--glucose-1-phosphate uridylyltransferase: UGP1 (PICST_40866).
UDP-glucose <=> Amylose. UDP-glucose + Amylose <=> UDP + Amylose (R00292, EC 2.4.1.11). Catalysed by glycogen synthase: GSY1 (PICST_81231); glycogenin: GLG2 (PICST_76484), GLG1 (PICST_86206).
D-Fructose <=> D-Fructose 6-phosphate. ATP + D-Fructose <=> ADP + D-Fructose 6-phosphate (R00760, EC 2.7.1.1). Catalysed by hexokinase: NAG5, GLK1, HXK1.
Sucrose <=> D-Fructose. Sucrose + H2O <=> D-Fructose + D-Glucose (R00801, EC 3.2.1.20). Catalysed by alpha-glucosidase: MAL6 (PICST_42120), CGA1 (PICST_56703).
UDP-glucose <=> alpha,alpha'-Trehalose 6-phosphate. UDP-glucose + alpha-D-Glucose 6-phosphate <=> UDP + alpha,alpha'-Trehalose 6-phosphate (R02737, EC 2.4.1.15). Catalysed by trehalose 6-phosphate synthase: TPS1 (PICST_41330); trehalose 6-phosphate synthase/phosphatase: TPS2 (PICST_79118).
alpha,alpha'-Trehalose 6-phosphate <=> alpha,alpha-Trehalose. alpha,alpha'-Trehalose 6-phosphate + H2O <=> alpha,alpha-Trehalose + Orthophosphate (R02778, EC 3.1.3.12). Catalysed by trehalose 6-phosphate synthase/phosphatase: TPS2.
Episterol + 2 Ferrocytochrome b5 + Oxygen + 2 H+ <=> 5,7,24(28)-Ergostatrienol + 2 Ferricytochrome b5 + 2 H2O (R07505). Catalysed by Delta7-sterol 5-desaturase: ERG3.
Enzyme N6-(dihydrolipoyl)lysine + NAD+ <=> Enzyme N6-(lipoyl)lysine + NADH + H+ (R07618, EC 1.8.1.4). Catalysed by dihydrolipoyl dehydrogenase: LPD1.

Other genes on the map:
PDC1 (PICST_64926): pyruvate decarboxylase [K01568; EC 4.1.1.1]
PDC2 (PICST_86443): pyruvate decarboxylase [K01568; EC 4.1.1.1]
CSD1 (PICST_61494): cysteine desulfurase Selenocysteine lyase [K20247; EC 4.4.1.36]
CSD2 (PICST_64026): cysteine desulfurase Selenocysteine lyase [K20247; EC 4.4.1.36]
TPS3 (PICST_60441): alpha,alpha-trehalose-phosphate synthase, regulatory subunit [K22337]

Modules complete in this genome:
Valine/isoleucine biosynthesis, pyruvate => valine / 2-oxobutanoate => isoleucine (M00019)
Shikimate pathway, phosphoenolpyruvate + erythrose-4P => chorismate (M00022)
Tryptophan biosynthesis, chorismate => tryptophan (M00023)
Phenylalanine biosynthesis, chorismate => phenylpyruvate => phenylalanine (M00024)
C10-C20 isoprenoid biosynthesis, non-plant eukaryotes (M00367)
Glyoxylate cycle (M00012)
Ergocalciferol biosynthesis, FPP => ergosterol/ergocalciferol (M00102)
Threonine biosynthesis, aspartate => homoserine => threonine (M00018)
C5 isoprenoid biosynthesis, mevalonate pathway (M00095)
Leucine biosynthesis, 2-oxoisovalerate => 2-oxoisocaproate (M00432)
Heme biosynthesis, animals and fungi, glycine => heme (M00868)

Related pathways:
Glycolysis / Gluconeogenesis; Citrate cycle (TCA cycle); Pentose phosphate pathway; Ascorbate and aldarate metabolism; Steroid biosynthesis; Ubiquinone and other terpenoid-quinone biosynthesis; Arginine biosynthesis; Purine metabolism; Alanine, aspartate and glutamate metabolism; Glycine, serine and threonine metabolism; Monobactam biosynthesis; Cysteine and methionine metabolism; Valine, leucine and isoleucine degradation; Valine, leucine and isoleucine biosynthesis; Lysine biosynthesis; Carbapenem biosynthesis; Histidine metabolism; Tryptophan metabolism; Phenylalanine, tyrosine and tryptophan biosynthesis; Phosphonate and phosphinate metabolism; Cyanoamino acid metabolism; Starch and sucrose metabolism; Glycerophospholipid metabolism; alpha-Linolenic acid metabolism; Glyoxylate and dicarboxylate metabolism; Butanoate metabolism; Riboflavin metabolism; Pantothenate and CoA biosynthesis; Porphyrin metabolism; Terpenoid backbone biosynthesis; Sesquiterpenoid and triterpenoid biosynthesis; Biosynthesis of various plant secondary metabolites
